One subsystem of AGORA2 Bifidobacterium stercoris DSM 24849, a genome-scale metabolic model of Bifidobacterium stercoris DSM 24849, version 2.01: 6 reactions and 9 genes.

1. glutamate racemase, EC 5.1.1.3
   D-Glutamate <-> L-glutamate  (cytosol)
   Genes: g.239977.CDS.215 or g.239977.CDS.77

2. Glutamine Synthetase, EC 6.3.1.2
   ATP + L-glutamate + Ammonium -> ADP + L-glutamine + proton + hydrogenphosphate  (cytosol)
   Genes: g.239977.CDS.496 or g.239977.CDS.64

3. glutaminase, EC 1.4.1.13, 1.4.7.1, 3.5.1.2, 3.5.1.38, 4.3.3.6, 6.3.4.2, 6.3.5.2, 6.3.5.4, 6.3.5.5
   L-glutamine + Water -> L-glutamate + Ammonium  (cytosol)
   Genes: g.239977.CDS.899

4. Glutamate Decarboxylase, EC 4.1.1.15
   L-glutamate + proton -> 4-Aminobutanoate + Carbon dioxide  (cytosol)
   Genes: g.239977.CDS.826

5. glutamate dehydrogenase (NADP), EC 1.4.1.4
   L-glutamate + Water + Nicotinamide adenine dinucleotide phosphate <-> 2-Oxoglutarate + proton + Nicotinamide adenine dinucleotide phosphate - reduced + Ammonium  (cytosol)
   Genes: g.239977.CDS.1155

6. L-Glutamate:NADP+ oxidoreductase (transaminating), EC 1.4.1.13
   2 L-glutamate + Nicotinamide adenine dinucleotide phosphate <-> 2-Oxoglutarate + L-glutamine + proton + Nicotinamide adenine dinucleotide phosphate - reduced  (cytosol)
   Genes: g.239977.CDS.27 and g.239977.CDS.484

Subsystem: Glutamate metabolism